# Cardiolipin Biosynthesis CL(15:0/i-17:0/19:0/21:0) (SMP0223189)

Organism: Homo sapiens
Category: Metabolite Pathway / Metabolic

## Summary
Cardiolipin (CL) is an important component of the inner mitochondrial membrane where it constitutes about 20% of the total lipid composition. It is essential for the optimal function of numerous enzymes that are involved in mitochondrial energy metabolism (Wikipedia). Cardiolipin biosynthesis occurs mainly in the mitochondria, but there also exists an alternative synthesis route for CDP-diacylglycerol that takes place in the endoplasmic reticulum. This second route may supplement this pathway. All membrane-localized enzymes are coloured dark green in the image. First, dihydroxyacetone phosphate (or glycerone phosphate) from glycolysis is used by the cytosolic enzyme glycerol-3-phosphate dehydrogenase [NAD(+)] to synthesize sn-glycerol 3-phosphate. Second, the mitochondrial outer membrane enzyme glycerol-3-phosphate acyltransferase esterifies an acyl-group to the sn-1 position of sn-glycerol 3-phosphate to form 1-acyl-sn-glycerol 3-phosphate (lysophosphatidic acid or LPA). Third, the enzyme 1-acyl-sn-glycerol-3-phosphate acyltransferase converts LPA into phosphatidic acid (PA or 1,2-diacyl-sn-glycerol 3-phosphate) by esterifying an acyl-group to the sn-2 position of the glycerol backbone. PA is then transferred to the inner mitochondrial membrane to continue cardiolipin synthesis. Fourth, magnesium-dependent phosphatidate cytidylyltransferase catalyzes the conversion of PA into CDP-diacylglycerol. Fifth, CDP-diacylglycerol--glycerol-3-phosphate 3-phosphatidyltransferase synthesizes phosphatidylglycerophosphate (PGP). Sixth, phosphatidylglycerophosphatase and protein-tyrosine phosphatase dephosphorylates PGP to form phosphatidylglycerol (PG). Last, cardiolipin synthase catalyzes the synthesis of cardiolipin by transferring a phosphatidyl group from a second CDP-diacylglycerol to PG. It requires a divalent metal cation cofactor.

## Proteins
Glycerol-3-phosphate dehydrogenase [NAD(+)], cytoplasmic (GPD1, P21695); 1-Acyl-sn-glycerol-3-phosphate acyltransferase epsilon (AGPAT5, Q9NUQ2); Phosphatidate cytidylyltransferase 2 (CDS2, O95674); CDP-diacylglycerol--glycerol-3-phosphate 3-phosphatidyltransferase, mitochondrial (PGS1, Q32NB8); Phosphatidylglycerophosphatase and protein-tyrosine phosphatase 1 (PTPMT1, Q8WUK0); Cardiolipin synthase (CRLS1, Q9UJA2); Glycerol-3-phosphate acyltransferase

## Genes in the diagram
GPAM

## Metabolites
CDP-DG(15:0/15:0); Coenzyme A; Cytidine monophosphate; Cytidine triphosphate; Dihydroxyacetone phosphate; Glycerol 3-phosphate; Hydrogen Ion; LysoPA(15:0/0:0); NAD; NADH; Oleoyl-CoA; PA(15:0/15:0); PG(16:0/16:0); PGP(15:0/15:0); Phosphate; Pyrophosphate; Tetradecanoyl-CoA ; Water

## Reactions among these elements
1. Dihydroxyacetone phosphate + NADH => Glycerol 3-phosphate + NAD; enzyme: Glycerol-3-phosphate dehydrogenase [NAD(+)], cytoplasmic (GPD1)
2. CDP-DG(15:0/15:0) + Glycerol 3-phosphate => PGP(15:0/15:0) + Cytidine monophosphate; enzyme: CDP-diacylglycerol--glycerol-3-phosphate 3-phosphatidyltransferase, mitochondrial

## References
PMID 16678169, PMID 21173190, PMID 22409430, PMID 18238778, PMID 24549054, PMID 7772607, PMID 14702039, PMID 17974005